ecModel_batch (SysBioChalmers/EnzymeConstrained_humanModels): Leukotriene metabolism (part 4 of 5)
Organism: Homo sapiens
994 reactions and 127 genes.

reaction | equation | compartment | EC | gene rule | PMID
HMR_1091No34: (No34) | 9.4162e-06 prot_Q56NI9 [extracellular] + pmet_HMR_1091 [nucleus] -> acetyl-CoA [nucleus] + leukotriene E4 [nucleus] | several | - | ESCO2 | -
HMR_1091No35: (No35) | 9.4162e-06 prot_Q6ZNC8 [extracellular] + pmet_HMR_1091 [nucleus] -> acetyl-CoA [nucleus] + leukotriene E4 [nucleus] | several | - | MBOAT1 | -
HMR_1091No36: (No36) | 9.4162e-06 prot_Q6UWP7 [extracellular] + pmet_HMR_1091 [nucleus] -> acetyl-CoA [nucleus] + leukotriene E4 [nucleus] | several | - | LCLAT1 | -
HMR_1091No37: (No37) | 0.0015432 prot_P61599 [extracellular] + pmet_HMR_1091 [nucleus] -> acetyl-CoA [nucleus] + leukotriene E4 [nucleus] | several | - | NAA20 | -
HMR_1091No38: (No38) | 9.4162e-06 prot_Q6UX98 [extracellular] + pmet_HMR_1091 [nucleus] -> acetyl-CoA [nucleus] + leukotriene E4 [nucleus] | several | - | ZDHHC24 | -
HMR_1091No39: (No39) | 9.4162e-06 prot_Q8IZN3 [extracellular] + pmet_HMR_1091 [nucleus] -> acetyl-CoA [nucleus] + leukotriene E4 [nucleus] | several | - | ZDHHC14 | -
HMR_1091No40: (No40) | 9.4162e-06 prot_Q8IVQ6 [extracellular] + pmet_HMR_1091 [nucleus] -> acetyl-CoA [nucleus] + leukotriene E4 [nucleus] | several | - | ZDHHC21 | -
HMR_1091No41: (No41) | 0.00038389 prot_Q643R3 [extracellular] + pmet_HMR_1091 [nucleus] -> acetyl-CoA [nucleus] + leukotriene E4 [nucleus] | several | - | LPCAT4 | -
HMR_1091No42: (No42) | 9.4162e-06 prot_Q8IUH4 [extracellular] + pmet_HMR_1091 [nucleus] -> acetyl-CoA [nucleus] + leukotriene E4 [nucleus] | several | - | ZDHHC13 | -
HMR_1091No43: (No43) | 9.4162e-06 prot_Q5W0Z9 [extracellular] + pmet_HMR_1091 [nucleus] -> acetyl-CoA [nucleus] + leukotriene E4 [nucleus] | several | - | ZDHHC20 | -
HMR_1091No44: (No44) | 9.4162e-06 prot_Q8IYP9 [extracellular] + pmet_HMR_1091 [nucleus] -> acetyl-CoA [nucleus] + leukotriene E4 [nucleus] | several | - | ZDHHC23 | -
HMR_1091No45: (No45) | 9.4162e-06 prot_Q8IUH5 [extracellular] + pmet_HMR_1091 [nucleus] -> acetyl-CoA [nucleus] + leukotriene E4 [nucleus] | several | - | ZDHHC17 | -
HMR_1091No46: (No46) | 9.4162e-06 prot_Q9Y397 [extracellular] + pmet_HMR_1091 [nucleus] -> acetyl-CoA [nucleus] + leukotriene E4 [nucleus] | several | - | ZDHHC9 | -
HMR_1091No47: (No47) | 9.4162e-06 prot_Q9H8X9 [extracellular] + pmet_HMR_1091 [nucleus] -> acetyl-CoA [nucleus] + leukotriene E4 [nucleus] | several | - | ZDHHC11 | -
HMR_1091No48: (No48) | 9.4162e-06 prot_Q9NUE0 [extracellular] + pmet_HMR_1091 [nucleus] -> acetyl-CoA [nucleus] + leukotriene E4 [nucleus] | several | - | ZDHHC18 | -
HMR_1091No49: (No49) | 9.4162e-06 prot_P0C7U3 [extracellular] + pmet_HMR_1091 [nucleus] -> acetyl-CoA [nucleus] + leukotriene E4 [nucleus] | several | - | ZDHHC11B | -
HMR_1091No50: (No50) | 9.4162e-06 prot_Q93015 [extracellular] + pmet_HMR_1091 [nucleus] -> acetyl-CoA [nucleus] + leukotriene E4 [nucleus] | several | - | NAA80 | -
HMR_1097No1: (No1) | 15-oxo-lipoxin A4 [cytosol] + H+ [cytosol] + NADH [cytosol] + 5.5556e-06 prot_P15428 [extracellular] -> lipoxin A4 [cytosol] + NAD+ [cytosol] | several | - | HPGD | -
HMR_1097_REVNo1: (reversible) (No1) | lipoxin A4 [cytosol] + NAD+ [cytosol] + 5.9102e-06 prot_P15428 [extracellular] -> 15-oxo-lipoxin A4 [cytosol] + H+ [cytosol] + NADH [cytosol] | several | - | HPGD | -
arm_HMR_1098_REV: (reversible) (arm) | 15-oxo-lipoxin A4 + H+ + NADPH -> pmet_HMR_1098_REV | cytosol | - | HSD17B14 or HSD3B7 or DHRS2 or HTATIP2 or RDH10 or MDH1B or RDH12 or CBR4 or CTBP1 or RDH13 or BDH2 or HSD11B1L or WWOX or ADH5 or HSD17B11 or HSD17B8 or RDH14 | -
HMR_1098_REVNo1: (reversible) (No1) | 1.5518e-06 prot_Q9BPX1 [extracellular] + pmet_HMR_1098_REV [cytosol] -> 13,14-dihydro-15-oxo-lipoxin A4 [cytosol] + NADP+ [cytosol] | several | - | HSD17B14 | -
arm_HMR_1098: (arm) | 13,14-dihydro-15-oxo-lipoxin A4 + NADP+ -> pmet_HMR_1098 | cytosol | - | HSD17B14 or HSD3B7 or DHRS2 or HTATIP2 or RDH10 or MDH1B or RDH12 or CBR4 or CTBP1 or RDH13 or BDH2 or HSD11B1L or WWOX or ADH5 or HSD17B11 or HSD17B8 or RDH14 | -
HMR_1098No1: (No1) | 1.1067e-06 prot_Q9BPX1 [extracellular] + pmet_HMR_1098 [cytosol] -> 15-oxo-lipoxin A4 [cytosol] + H+ [cytosol] + NADPH [cytosol] | several | - | HSD17B14 | -
HMR_1098No2: (No2) | 0.0015753 prot_Q9H2F3 [extracellular] + pmet_HMR_1098 [cytosol] -> 15-oxo-lipoxin A4 [cytosol] + H+ [cytosol] + NADPH [cytosol] | several | - | HSD3B7 | -
HMR_1098No3: (No3) | 1.1067e-06 prot_Q13268 [extracellular] + pmet_HMR_1098 [cytosol] -> 15-oxo-lipoxin A4 [cytosol] + H+ [cytosol] + NADPH [cytosol] | several | - | DHRS2 | -
HMR_1098No4: (No4) | 1.1067e-06 prot_Q9BUP3 [extracellular] + pmet_HMR_1098 [cytosol] -> 15-oxo-lipoxin A4 [cytosol] + H+ [cytosol] + NADPH [cytosol] | several | - | HTATIP2 | -
HMR_1098No5: (No5) | 0.15432 prot_Q8IZV5 [extracellular] + pmet_HMR_1098 [cytosol] -> 15-oxo-lipoxin A4 [cytosol] + H+ [cytosol] + NADPH [cytosol] | several | - | RDH10 | -
HMR_1098No6: (No6) | 1.1067e-06 prot_Q5I0G3 [extracellular] + pmet_HMR_1098 [cytosol] -> 15-oxo-lipoxin A4 [cytosol] + H+ [cytosol] + NADPH [cytosol] | several | - | MDH1B | -
HMR_1098No7: (No7) | 1.1067e-06 prot_Q96NR8 [extracellular] + pmet_HMR_1098 [cytosol] -> 15-oxo-lipoxin A4 [cytosol] + H+ [cytosol] + NADPH [cytosol] | several | - | RDH12 | -
HMR_1098No8: (No8) | 1.1067e-06 prot_Q8N4T8 [extracellular] + pmet_HMR_1098 [cytosol] -> 15-oxo-lipoxin A4 [cytosol] + H+ [cytosol] + NADPH [cytosol] | several | - | CBR4 | -
HMR_1098No9: (No9) | 1.1067e-06 prot_Q13363 [extracellular] + pmet_HMR_1098 [cytosol] -> 15-oxo-lipoxin A4 [cytosol] + H+ [cytosol] + NADPH [cytosol] | several | - | CTBP1 | -
HMR_1098No10: (No10) | 1.1067e-06 prot_Q8NBN7 [extracellular] + pmet_HMR_1098 [cytosol] -> 15-oxo-lipoxin A4 [cytosol] + H+ [cytosol] + NADPH [cytosol] | several | - | RDH13 | -
HMR_1098No11: (No11) | 0.00054825 prot_Q9BUT1 [extracellular] + pmet_HMR_1098 [cytosol] -> 15-oxo-lipoxin A4 [cytosol] + H+ [cytosol] + NADPH [cytosol] | several | - | BDH2 | -
HMR_1098No12: (No12) | 1.1067e-06 prot_Q7Z5J1 [extracellular] + pmet_HMR_1098 [cytosol] -> 15-oxo-lipoxin A4 [cytosol] + H+ [cytosol] + NADPH [cytosol] | several | - | HSD11B1L | -
HMR_1098No13: (No13) | 1.1067e-06 prot_Q9NZC7 [extracellular] + pmet_HMR_1098 [cytosol] -> 15-oxo-lipoxin A4 [cytosol] + H+ [cytosol] + NADPH [cytosol] | several | - | WWOX | -
HMR_1098No14: (No14) | 9.812e-07 prot_P11766 [extracellular] + pmet_HMR_1098 [cytosol] -> 15-oxo-lipoxin A4 [cytosol] + H+ [cytosol] + NADPH [cytosol] | several | - | ADH5 | -
HMR_1098No15: (No15) | 4.7893e-05 prot_Q8NBQ5 [extracellular] + pmet_HMR_1098 [cytosol] -> 15-oxo-lipoxin A4 [cytosol] + H+ [cytosol] + NADPH [cytosol] | several | - | HSD17B11 | -
HMR_1098No16: (No16) | 4.7893e-05 prot_Q92506 [extracellular] + pmet_HMR_1098 [cytosol] -> 15-oxo-lipoxin A4 [cytosol] + H+ [cytosol] + NADPH [cytosol] | several | - | HSD17B8 | -
HMR_1098No17: (No17) | 1.1067e-06 prot_Q9HBH5 [extracellular] + pmet_HMR_1098 [cytosol] -> 15-oxo-lipoxin A4 [cytosol] + H+ [cytosol] + NADPH [cytosol] | several | - | RDH14 | -
HMR_1099No1: (No1) | 13,14-dihydro-15-oxo-lipoxin A4 [cytosol] + H+ [cytosol] + NADPH [cytosol] + 5.5556e-06 prot_P15428 [extracellular] -> 13,14-dihydro-lipoxin A4 [cytosol] + NADP+ [cytosol] | several | - | HPGD | -
HMR_1099_REVNo1: (reversible) (No1) | 13,14-dihydro-lipoxin A4 [cytosol] + NADP+ [cytosol] + 5.5556e-06 prot_P15428 [extracellular] -> 13,14-dihydro-15-oxo-lipoxin A4 [cytosol] + H+ [cytosol] + NADPH [cytosol] | several | - | HPGD | -
HMR_1098_REVNo2: (reversible) (No2) | 0.0015753 prot_Q9H2F3 [extracellular] + pmet_HMR_1098_REV [cytosol] -> 13,14-dihydro-15-oxo-lipoxin A4 [cytosol] + NADP+ [cytosol] | several | - | HSD3B7 | -
HMR_1098_REVNo3: (reversible) (No3) | 1.5518e-06 prot_Q13268 [extracellular] + pmet_HMR_1098_REV [cytosol] -> 13,14-dihydro-15-oxo-lipoxin A4 [cytosol] + NADP+ [cytosol] | several | - | DHRS2 | -
HMR_1098_REVNo4: (reversible) (No4) | 1.5518e-06 prot_Q9BUP3 [extracellular] + pmet_HMR_1098_REV [cytosol] -> 13,14-dihydro-15-oxo-lipoxin A4 [cytosol] + NADP+ [cytosol] | several | - | HTATIP2 | -
HMR_1098_REVNo5: (reversible) (No5) | 0.50505 prot_Q8IZV5 [extracellular] + pmet_HMR_1098_REV [cytosol] -> 13,14-dihydro-15-oxo-lipoxin A4 [cytosol] + NADP+ [cytosol] | several | - | RDH10 | -
HMR_1098_REVNo6: (reversible) (No6) | 1.5518e-06 prot_Q5I0G3 [extracellular] + pmet_HMR_1098_REV [cytosol] -> 13,14-dihydro-15-oxo-lipoxin A4 [cytosol] + NADP+ [cytosol] | several | - | MDH1B | -
HMR_1098_REVNo7: (reversible) (No7) | 1.5518e-06 prot_Q96NR8 [extracellular] + pmet_HMR_1098_REV [cytosol] -> 13,14-dihydro-15-oxo-lipoxin A4 [cytosol] + NADP+ [cytosol] | several | - | RDH12 | -
HMR_1098_REVNo8: (reversible) (No8) | 1.5518e-06 prot_Q8N4T8 [extracellular] + pmet_HMR_1098_REV [cytosol] -> 13,14-dihydro-15-oxo-lipoxin A4 [cytosol] + NADP+ [cytosol] | several | - | CBR4 | -
HMR_1098_REVNo9: (reversible) (No9) | 1.5518e-06 prot_Q13363 [extracellular] + pmet_HMR_1098_REV [cytosol] -> 13,14-dihydro-15-oxo-lipoxin A4 [cytosol] + NADP+ [cytosol] | several | - | CTBP1 | -
HMR_1098_REVNo10: (reversible) (No10) | 1.5518e-06 prot_Q8NBN7 [extracellular] + pmet_HMR_1098_REV [cytosol] -> 13,14-dihydro-15-oxo-lipoxin A4 [cytosol] + NADP+ [cytosol] | several | - | RDH13 | -
HMR_1098_REVNo11: (reversible) (No11) | 0.00054825 prot_Q9BUT1 [extracellular] + pmet_HMR_1098_REV [cytosol] -> 13,14-dihydro-15-oxo-lipoxin A4 [cytosol] + NADP+ [cytosol] | several | - | BDH2 | -
HMR_1098_REVNo12: (reversible) (No12) | 1.5518e-06 prot_Q7Z5J1 [extracellular] + pmet_HMR_1098_REV [cytosol] -> 13,14-dihydro-15-oxo-lipoxin A4 [cytosol] + NADP+ [cytosol] | several | - | HSD11B1L | -
HMR_1098_REVNo13: (reversible) (No13) | 1.5518e-06 prot_Q9NZC7 [extracellular] + pmet_HMR_1098_REV [cytosol] -> 13,14-dihydro-15-oxo-lipoxin A4 [cytosol] + NADP+ [cytosol] | several | - | WWOX | -
HMR_1098_REVNo14: (reversible) (No14) | 5.7774e-08 prot_P11766 [extracellular] + pmet_HMR_1098_REV [cytosol] -> 13,14-dihydro-15-oxo-lipoxin A4 [cytosol] + NADP+ [cytosol] | several | - | ADH5 | -
HMR_1098_REVNo15: (reversible) (No15) | 4.7893e-05 prot_Q8NBQ5 [extracellular] + pmet_HMR_1098_REV [cytosol] -> 13,14-dihydro-15-oxo-lipoxin A4 [cytosol] + NADP+ [cytosol] | several | - | HSD17B11 | -
HMR_1098_REVNo16: (reversible) (No16) | 4.7893e-05 prot_Q92506 [extracellular] + pmet_HMR_1098_REV [cytosol] -> 13,14-dihydro-15-oxo-lipoxin A4 [cytosol] + NADP+ [cytosol] | several | - | HSD17B8 | -
HMR_1098_REVNo17: (reversible) (No17) | 1.5518e-06 prot_Q9HBH5 [extracellular] + pmet_HMR_1098_REV [cytosol] -> 13,14-dihydro-15-oxo-lipoxin A4 [cytosol] + NADP+ [cytosol] | several | - | RDH14 | -
arm_HMR_1116: (arm) | 12-oxo-10,11-dihydro-20-COOH-LTB4 + NADP+ -> pmet_HMR_1116 | cytosol | - | DHRS4 or CBR1 or CBR3 | -
HMR_1116No1: (No1) | 1.1431e-06 prot_Q9BTZ2 [extracellular] + pmet_HMR_1116 [cytosol] -> 12-oxo-20-carboxy-LTB4 [cytosol] + H+ [cytosol] + NADPH [cytosol] | several | - | DHRS4 | -
arm_HMR_1116_REV: (reversible) (arm) | 12-oxo-20-carboxy-LTB4 + H+ + NADPH -> pmet_HMR_1116_REV | cytosol | - | DHRS4 or CBR1 or CBR3 | -
HMR_1116_REVNo1: (reversible) (No1) | 1.5518e-06 prot_Q9BTZ2 [extracellular] + pmet_HMR_1116_REV [cytosol] -> 12-oxo-10,11-dihydro-20-COOH-LTB4 [cytosol] + NADP+ [cytosol] | several | - | DHRS4 | -
HMR_1116_REVNo2: (reversible) (No2) | 1.5518e-06 prot_P16152 [extracellular] + pmet_HMR_1116_REV [cytosol] -> 12-oxo-10,11-dihydro-20-COOH-LTB4 [cytosol] + NADP+ [cytosol] | several | - | CBR1 | -
HMR_1116_REVNo3: (reversible) (No3) | 1.5518e-06 prot_O75828 [extracellular] + pmet_HMR_1116_REV [cytosol] -> 12-oxo-10,11-dihydro-20-COOH-LTB4 [cytosol] + NADP+ [cytosol] | several | - | CBR3 | -
HMR_1116No2: (No2) | 1.1431e-06 prot_P16152 [extracellular] + pmet_HMR_1116 [cytosol] -> 12-oxo-20-carboxy-LTB4 [cytosol] + H+ [cytosol] + NADPH [cytosol] | several | - | CBR1 | -
HMR_1116No3: (No3) | 1.1431e-06 prot_O75828 [extracellular] + pmet_HMR_1116 [cytosol] -> 12-oxo-20-carboxy-LTB4 [cytosol] + H+ [cytosol] + NADPH [cytosol] | several | - | CBR3 | -
arm_HMR_1117: (arm) | 12-oxo-10,11-dihydro-20-COOH-LTB4 + NADP+ -> pmet_HMR_1117 | endoplasmic reticulum | - | DHRS4 or CBR1 or CBR3 | -
HMR_1117No1: (No1) | 1.1431e-06 prot_Q9BTZ2 [extracellular] + pmet_HMR_1117 [endoplasmic reticulum] -> 12-oxo-20-carboxy-LTB4 [endoplasmic reticulum] + H+ [endoplasmic reticulum] + NADPH [endoplasmic reticulum] | several | - | DHRS4 | -
arm_HMR_1117_REV: (reversible) (arm) | 12-oxo-20-carboxy-LTB4 + H+ + NADPH -> pmet_HMR_1117_REV | endoplasmic reticulum | - | DHRS4 or CBR1 or CBR3 | -
HMR_1117_REVNo1: (reversible) (No1) | 1.5518e-06 prot_Q9BTZ2 [extracellular] + pmet_HMR_1117_REV [endoplasmic reticulum] -> 12-oxo-10,11-dihydro-20-COOH-LTB4 [endoplasmic reticulum] + NADP+ [endoplasmic reticulum] | several | - | DHRS4 | -
HMR_1117_REVNo2: (reversible) (No2) | 1.5518e-06 prot_P16152 [extracellular] + pmet_HMR_1117_REV [endoplasmic reticulum] -> 12-oxo-10,11-dihydro-20-COOH-LTB4 [endoplasmic reticulum] + NADP+ [endoplasmic reticulum] | several | - | CBR1 | -
HMR_1117_REVNo3: (reversible) (No3) | 1.5518e-06 prot_O75828 [extracellular] + pmet_HMR_1117_REV [endoplasmic reticulum] -> 12-oxo-10,11-dihydro-20-COOH-LTB4 [endoplasmic reticulum] + NADP+ [endoplasmic reticulum] | several | - | CBR3 | -
HMR_1117No2: (No2) | 1.1431e-06 prot_P16152 [extracellular] + pmet_HMR_1117 [endoplasmic reticulum] -> 12-oxo-20-carboxy-LTB4 [endoplasmic reticulum] + H+ [endoplasmic reticulum] + NADPH [endoplasmic reticulum] | several | - | CBR1 | -
HMR_1117No3: (No3) | 1.1431e-06 prot_O75828 [extracellular] + pmet_HMR_1117 [endoplasmic reticulum] -> 12-oxo-20-carboxy-LTB4 [endoplasmic reticulum] + H+ [endoplasmic reticulum] + NADPH [endoplasmic reticulum] | several | - | CBR3 | -
arm_HMR_1131: (arm) | 20-OH-LTB4 + NAD+ -> pmet_HMR_1131 | endoplasmic reticulum | - | ADHFE1 or ADH5 | -
HMR_1131No1: (No1) | 0.0064977 prot_Q8IWW8 [extracellular] + pmet_HMR_1131 [endoplasmic reticulum] -> 20-oxo-LTB4 [endoplasmic reticulum] + H+ [endoplasmic reticulum] + NADH [endoplasmic reticulum] | several | - | ADHFE1 | -
arm_HMR_1131_REV: (reversible) (arm) | 20-oxo-LTB4 + H+ + NADH -> pmet_HMR_1131_REV | endoplasmic reticulum | - | ADHFE1 or ADH5 | -
HMR_1131_REVNo1: (reversible) (No1) | 0.0064977 prot_Q8IWW8 [extracellular] + pmet_HMR_1131_REV [endoplasmic reticulum] -> 20-OH-LTB4 [endoplasmic reticulum] + NAD+ [endoplasmic reticulum] | several | - | ADHFE1 | -
HMR_1131_REVNo2: (reversible) (No2) | 5.4466e-07 prot_P11766 [extracellular] + pmet_HMR_1131_REV [endoplasmic reticulum] -> 20-OH-LTB4 [endoplasmic reticulum] + NAD+ [endoplasmic reticulum] | several | - | ADH5 | -
arm_HMR_1134_REV: (reversible) (arm) | 20-oxo-LTB4 + H2O + NAD+ -> pmet_HMR_1134_REV | endoplasmic reticulum | - | ALDH3A2 or ALDH2 or ALDH1B1 or ALDH9A1 or ALDH7A1 | -
HMR_1134_REVNo1: (reversible) (No1) | 7.9365e-05 prot_P51648 [extracellular] + pmet_HMR_1134_REV [endoplasmic reticulum] -> 20-COOH-LTB4 [endoplasmic reticulum] + 2 H+ [endoplasmic reticulum] + NADH [endoplasmic reticulum] | several | - | ALDH3A2 | -
arm_HMR_1134: (arm) | 20-COOH-LTB4 + 2 H+ + NADH -> pmet_HMR_1134 | endoplasmic reticulum | - | ALDH3A2 or ALDH2 or ALDH1B1 or ALDH9A1 or ALDH7A1 | -
HMR_1134No1: (No1) | 1.1574e-06 prot_P51648 [extracellular] + pmet_HMR_1134 [endoplasmic reticulum] -> 20-oxo-LTB4 [endoplasmic reticulum] + H2O [endoplasmic reticulum] + NAD+ [endoplasmic reticulum] | several | - | ALDH3A2 | -
HMR_1134No2: (No2) | 1.1574e-06 prot_P05091 [extracellular] + pmet_HMR_1134 [endoplasmic reticulum] -> 20-oxo-LTB4 [endoplasmic reticulum] + H2O [endoplasmic reticulum] + NAD+ [endoplasmic reticulum] | several | - | ALDH2 | -
HMR_1134No3: (No3) | 1.1574e-06 prot_P30837 [extracellular] + pmet_HMR_1134 [endoplasmic reticulum] -> 20-oxo-LTB4 [endoplasmic reticulum] + H2O [endoplasmic reticulum] + NAD+ [endoplasmic reticulum] | several | - | ALDH1B1 | -
HMR_1134No4: (No4) | 1.1574e-06 prot_P49189 [extracellular] + pmet_HMR_1134 [endoplasmic reticulum] -> 20-oxo-LTB4 [endoplasmic reticulum] + H2O [endoplasmic reticulum] + NAD+ [endoplasmic reticulum] | several | - | ALDH9A1 | -
HMR_1134No5: (No5) | 1.1574e-06 prot_P49419 [extracellular] + pmet_HMR_1134 [endoplasmic reticulum] -> 20-oxo-LTB4 [endoplasmic reticulum] + H2O [endoplasmic reticulum] + NAD+ [endoplasmic reticulum] | several | - | ALDH7A1 | -
arm_HMR_1250: (arm) | 20-COOH-LTB4 + ATP + CoA -> pmet_HMR_1250 | endoplasmic reticulum | - | ACSL4 or ACSBG1 or ACSL3 or ACSL1 | -
HMR_1250No1: (No1) | 0.0095785 prot_O60488 [extracellular] + pmet_HMR_1250 [endoplasmic reticulum] -> 20-CoA-20-oxo-LTB4 [endoplasmic reticulum] + AMP [endoplasmic reticulum] + PPi [endoplasmic reticulum] | several | - | ACSL4 | -
arm_HMR_1250_REV: (reversible) (arm) | 20-CoA-20-oxo-LTB4 + AMP + PPi -> pmet_HMR_1250_REV | endoplasmic reticulum | - | ACSL4 or ACSBG1 or ACSL3 or ACSL1 | -
HMR_1250_REVNo1: (reversible) (No1) | 0.00023148 prot_O60488 [extracellular] + pmet_HMR_1250_REV [endoplasmic reticulum] -> 20-COOH-LTB4 [endoplasmic reticulum] + ATP [endoplasmic reticulum] + CoA [endoplasmic reticulum] | several | - | ACSL4 | -
HMR_1250_REVNo2: (reversible) (No2) | 0.00023148 prot_Q96GR2 [extracellular] + pmet_HMR_1250_REV [endoplasmic reticulum] -> 20-COOH-LTB4 [endoplasmic reticulum] + ATP [endoplasmic reticulum] + CoA [endoplasmic reticulum] | several | - | ACSBG1 | -
HMR_1250_REVNo3: (reversible) (No3) | 0.00023148 prot_O95573 [extracellular] + pmet_HMR_1250_REV [endoplasmic reticulum] -> 20-COOH-LTB4 [endoplasmic reticulum] + ATP [endoplasmic reticulum] + CoA [endoplasmic reticulum] | several | - | ACSL3 | -
HMR_1250_REVNo4: (reversible) (No4) | 0.00023148 prot_P33121 [extracellular] + pmet_HMR_1250_REV [endoplasmic reticulum] -> 20-COOH-LTB4 [endoplasmic reticulum] + ATP [endoplasmic reticulum] + CoA [endoplasmic reticulum] | several | - | ACSL1 | -
HMR_1250No2: (No2) | 0.0095785 prot_Q96GR2 [extracellular] + pmet_HMR_1250 [endoplasmic reticulum] -> 20-CoA-20-oxo-LTB4 [endoplasmic reticulum] + AMP [endoplasmic reticulum] + PPi [endoplasmic reticulum] | several | - | ACSBG1 | -
HMR_1250No3: (No3) | 0.0095785 prot_O95573 [extracellular] + pmet_HMR_1250 [endoplasmic reticulum] -> 20-CoA-20-oxo-LTB4 [endoplasmic reticulum] + AMP [endoplasmic reticulum] + PPi [endoplasmic reticulum] | several | - | ACSL3 | -
HMR_1250No4: (No4) | 0.0095785 prot_P33121 [extracellular] + pmet_HMR_1250 [endoplasmic reticulum] -> 20-CoA-20-oxo-LTB4 [endoplasmic reticulum] + AMP [endoplasmic reticulum] + PPi [endoplasmic reticulum] | several | - | ACSL1 | -
HMR_1134_REVNo2: (reversible) (No2) | 7.9365e-05 prot_P05091 [extracellular] + pmet_HMR_1134_REV [endoplasmic reticulum] -> 20-COOH-LTB4 [endoplasmic reticulum] + 2 H+ [endoplasmic reticulum] + NADH [endoplasmic reticulum] | several | - | ALDH2 | -
HMR_1134_REVNo3: (reversible) (No3) | 7.9365e-05 prot_P30837 [extracellular] + pmet_HMR_1134_REV [endoplasmic reticulum] -> 20-COOH-LTB4 [endoplasmic reticulum] + 2 H+ [endoplasmic reticulum] + NADH [endoplasmic reticulum] | several | - | ALDH1B1 | -
HMR_1134_REVNo4: (reversible) (No4) | 7.9365e-05 prot_P49189 [extracellular] + pmet_HMR_1134_REV [endoplasmic reticulum] -> 20-COOH-LTB4 [endoplasmic reticulum] + 2 H+ [endoplasmic reticulum] + NADH [endoplasmic reticulum] | several | - | ALDH9A1 | -
HMR_1134_REVNo5: (reversible) (No5) | 7.9365e-05 prot_P49419 [extracellular] + pmet_HMR_1134_REV [endoplasmic reticulum] -> 20-COOH-LTB4 [endoplasmic reticulum] + 2 H+ [endoplasmic reticulum] + NADH [endoplasmic reticulum] | several | - | ALDH7A1 | -
HMR_1131No2: (No2) | 1.5288e-07 prot_P11766 [extracellular] + pmet_HMR_1131 [endoplasmic reticulum] -> 20-oxo-LTB4 [endoplasmic reticulum] + H+ [endoplasmic reticulum] + NADH [endoplasmic reticulum] | several | - | ADH5 | -
arm_HMR_1146: (arm) | 5-oxo-6-trans-LTB4 + H+ + NADPH -> pmet_HMR_1146 | cytosol | - | DHRS4 or CBR1 or CBR3 | -
HMR_1146No1: (No1) | 1.5518e-06 prot_Q9BTZ2 [extracellular] + pmet_HMR_1146 [cytosol] -> 6-trans-LTB4 [cytosol] + NADP+ [cytosol] | several | - | DHRS4 | -
arm_HMR_1146_REV: (reversible) (arm) | 6-trans-LTB4 + NADP+ -> pmet_HMR_1146_REV | cytosol | - | DHRS4 or CBR1 or CBR3 | -
HMR_1146_REVNo1: (reversible) (No1) | 1.1431e-06 prot_Q9BTZ2 [extracellular] + pmet_HMR_1146_REV [cytosol] -> 5-oxo-6-trans-LTB4 [cytosol] + H+ [cytosol] + NADPH [cytosol] | several | - | DHRS4 | -
arm_HMR_1149: (arm) | 5-oxo-6-trans-LTB4 + H+ + NADPH -> pmet_HMR_1149 | cytosol | - | CYP1B1 or CYP1A1 or CYP2U1 | -
HMR_1149No1: (No1) | 2.1786e-05 prot_Q16678 [extracellular] + pmet_HMR_1149 [cytosol] -> 6,7-dihydro-5-oxo-LTB4 [cytosol] + NADP+ [cytosol] | several | - | CYP1B1 | -
arm_HMR_1153: (arm) | 6,7-dihydro-5-oxo-LTB4 + H+ + NADPH -> pmet_HMR_1153 | cytosol | - | CYP1B1 or CYP1A1 or CYP2U1 | -
HMR_1153No1: (No1) | 2.1786e-05 prot_Q16678 [extracellular] + pmet_HMR_1153 [cytosol] -> 6,7-dihydro-LTB4 [cytosol] + NADP+ [cytosol] | several | - | CYP1B1 | -
arm_HMR_1153_REV: (reversible) (arm) | 6,7-dihydro-LTB4 + NADP+ -> pmet_HMR_1153_REV | cytosol | - | CYP1B1 or CYP1A1 or CYP2U1 | -
HMR_1153_REVNo1: (reversible) (No1) | 2.2694e-06 prot_Q16678 [extracellular] + pmet_HMR_1153_REV [cytosol] -> 6,7-dihydro-5-oxo-LTB4 [cytosol] + H+ [cytosol] + NADPH [cytosol] | several | - | CYP1B1 | -
arm_HMR_1149_REV: (reversible) (arm) | 6,7-dihydro-5-oxo-LTB4 + NADP+ -> pmet_HMR_1149_REV | cytosol | - | CYP1B1 or CYP1A1 or CYP2U1 | -
HMR_1149_REVNo1: (reversible) (No1) | 2.2694e-06 prot_Q16678 [extracellular] + pmet_HMR_1149_REV [cytosol] -> 5-oxo-6-trans-LTB4 [cytosol] + H+ [cytosol] + NADPH [cytosol] | several | - | CYP1B1 | -
HMR_1149_REVNo2: (reversible) (No2) | 2.2694e-06 prot_P04798 [extracellular] + pmet_HMR_1149_REV [cytosol] -> 5-oxo-6-trans-LTB4 [cytosol] + H+ [cytosol] + NADPH [cytosol] | several | - | CYP1A1 | -
HMR_1149_REVNo3: (reversible) (No3) | 2.2694e-06 prot_Q7Z449 [extracellular] + pmet_HMR_1149_REV [cytosol] -> 5-oxo-6-trans-LTB4 [cytosol] + H+ [cytosol] + NADPH [cytosol] | several | - | CYP2U1 | -
arm_HMR_1157_REV: (reversible) (arm) | 6,7-dihydro-5-oxo-LTB4 + ATP + CoA -> pmet_HMR_1157_REV | cytosol | - | ACSL4 or ACSBG1 or ACSL3 or ACSL1 | -
HMR_1157_REVNo1: (reversible) (No1) | 0.0095785 prot_O60488 [extracellular] + pmet_HMR_1157_REV [cytosol] -> 5-oxo-12(R)-hydroxy-eicosa-(8E,10E,14Z)-trienoyl-CoA [cytosol] + AMP [cytosol] + PPi [cytosol] | several | - | ACSL4 | -
arm_HMR_1157: (arm) | 5-oxo-12(R)-hydroxy-eicosa-(8E,10E,14Z)-trienoyl-CoA + AMP + PPi -> pmet_HMR_1157 | cytosol | - | ACSL4 or ACSBG1 or ACSL3 or ACSL1 | -
HMR_1157No1: (No1) | 0.00023148 prot_O60488 [extracellular] + pmet_HMR_1157 [cytosol] -> 6,7-dihydro-5-oxo-LTB4 [cytosol] + ATP [cytosol] + CoA [cytosol] | several | - | ACSL4 | -
HMR_1157No2: (No2) | 0.00023148 prot_Q96GR2 [extracellular] + pmet_HMR_1157 [cytosol] -> 6,7-dihydro-5-oxo-LTB4 [cytosol] + ATP [cytosol] + CoA [cytosol] | several | - | ACSBG1 | -
HMR_1157No3: (No3) | 0.00023148 prot_O95573 [extracellular] + pmet_HMR_1157 [cytosol] -> 6,7-dihydro-5-oxo-LTB4 [cytosol] + ATP [cytosol] + CoA [cytosol] | several | - | ACSL3 | -
HMR_1157No4: (No4) | 0.00023148 prot_P33121 [extracellular] + pmet_HMR_1157 [cytosol] -> 6,7-dihydro-5-oxo-LTB4 [cytosol] + ATP [cytosol] + CoA [cytosol] | several | - | ACSL1 | -
HMR_1157_REVNo2: (reversible) (No2) | 0.0095785 prot_Q96GR2 [extracellular] + pmet_HMR_1157_REV [cytosol] -> 5-oxo-12(R)-hydroxy-eicosa-(8E,10E,14Z)-trienoyl-CoA [cytosol] + AMP [cytosol] + PPi [cytosol] | several | - | ACSBG1 | -
HMR_1157_REVNo3: (reversible) (No3) | 0.0095785 prot_O95573 [extracellular] + pmet_HMR_1157_REV [cytosol] -> 5-oxo-12(R)-hydroxy-eicosa-(8E,10E,14Z)-trienoyl-CoA [cytosol] + AMP [cytosol] + PPi [cytosol] | several | - | ACSL3 | -
HMR_1157_REVNo4: (reversible) (No4) | 0.0095785 prot_P33121 [extracellular] + pmet_HMR_1157_REV [cytosol] -> 5-oxo-12(R)-hydroxy-eicosa-(8E,10E,14Z)-trienoyl-CoA [cytosol] + AMP [cytosol] + PPi [cytosol] | several | - | ACSL1 | -
HMR_1153_REVNo2: (reversible) (No2) | 2.2694e-06 prot_P04798 [extracellular] + pmet_HMR_1153_REV [cytosol] -> 6,7-dihydro-5-oxo-LTB4 [cytosol] + H+ [cytosol] + NADPH [cytosol] | several | - | CYP1A1 | -
HMR_1153_REVNo3: (reversible) (No3) | 2.2694e-06 prot_Q7Z449 [extracellular] + pmet_HMR_1153_REV [cytosol] -> 6,7-dihydro-5-oxo-LTB4 [cytosol] + H+ [cytosol] + NADPH [cytosol] | several | - | CYP2U1 | -
HMR_1153No2: (No2) | 2.1786e-05 prot_P04798 [extracellular] + pmet_HMR_1153 [cytosol] -> 6,7-dihydro-LTB4 [cytosol] + NADP+ [cytosol] | several | - | CYP1A1 | -
HMR_1153No3: (No3) | 2.1786e-05 prot_Q7Z449 [extracellular] + pmet_HMR_1153 [cytosol] -> 6,7-dihydro-LTB4 [cytosol] + NADP+ [cytosol] | several | - | CYP2U1 | -
HMR_1149No2: (No2) | 2.1786e-05 prot_P04798 [extracellular] + pmet_HMR_1149 [cytosol] -> 6,7-dihydro-5-oxo-LTB4 [cytosol] + NADP+ [cytosol] | several | - | CYP1A1 | -
HMR_1149No3: (No3) | 2.1786e-05 prot_Q7Z449 [extracellular] + pmet_HMR_1149 [cytosol] -> 6,7-dihydro-5-oxo-LTB4 [cytosol] + NADP+ [cytosol] | several | - | CYP2U1 | -
HMR_1146_REVNo2: (reversible) (No2) | 1.1431e-06 prot_P16152 [extracellular] + pmet_HMR_1146_REV [cytosol] -> 5-oxo-6-trans-LTB4 [cytosol] + H+ [cytosol] + NADPH [cytosol] | several | - | CBR1 | -
HMR_1146_REVNo3: (reversible) (No3) | 1.1431e-06 prot_O75828 [extracellular] + pmet_HMR_1146_REV [cytosol] -> 5-oxo-6-trans-LTB4 [cytosol] + H+ [cytosol] + NADPH [cytosol] | several | - | CBR3 | -
HMR_1146No2: (No2) | 1.5518e-06 prot_P16152 [extracellular] + pmet_HMR_1146 [cytosol] -> 6-trans-LTB4 [cytosol] + NADP+ [cytosol] | several | - | CBR1 | -
HMR_1146No3: (No3) | 1.5518e-06 prot_O75828 [extracellular] + pmet_HMR_1146 [cytosol] -> 6-trans-LTB4 [cytosol] + NADP+ [cytosol] | several | - | CBR3 | -
arm_HMR_1147: (arm) | 5-oxo-6-trans-LTB4 + H+ + NADPH -> pmet_HMR_1147 | mitochondria | - | DHRS4 or CBR1 or CBR3 | -
HMR_1147No1: (No1) | 1.5518e-06 prot_Q9BTZ2 [extracellular] + pmet_HMR_1147 [mitochondria] -> 6-trans-LTB4 [mitochondria] + NADP+ [mitochondria] | several | - | DHRS4 | -
arm_HMR_1147_REV: (reversible) (arm) | 6-trans-LTB4 + NADP+ -> pmet_HMR_1147_REV | mitochondria | - | DHRS4 or CBR1 or CBR3 | -
HMR_1147_REVNo1: (reversible) (No1) | 1.1431e-06 prot_Q9BTZ2 [extracellular] + pmet_HMR_1147_REV [mitochondria] -> 5-oxo-6-trans-LTB4 [mitochondria] + H+ [mitochondria] + NADPH [mitochondria] | several | - | DHRS4 | -
arm_HMR_1150: (arm) | 5-oxo-6-trans-LTB4 + H+ + NADPH -> pmet_HMR_1150 | mitochondria | - | CYP1B1 or CYP1A1 or CYP2U1 | -
HMR_1150No1: (No1) | 2.1786e-05 prot_Q16678 [extracellular] + pmet_HMR_1150 [mitochondria] -> 6,7-dihydro-5-oxo-LTB4 [mitochondria] + NADP+ [mitochondria] | several | - | CYP1B1 | -
arm_HMR_1154: (arm) | 6,7-dihydro-5-oxo-LTB4 + H+ + NADPH -> pmet_HMR_1154 | mitochondria | - | CYP1B1 or CYP1A1 or CYP2U1 | -
HMR_1154No1: (No1) | 2.1786e-05 prot_Q16678 [extracellular] + pmet_HMR_1154 [mitochondria] -> 6,7-dihydro-LTB4 [mitochondria] + NADP+ [mitochondria] | several | - | CYP1B1 | -
arm_HMR_1154_REV: (reversible) (arm) | 6,7-dihydro-LTB4 + NADP+ -> pmet_HMR_1154_REV | mitochondria | - | CYP1B1 or CYP1A1 or CYP2U1 | -
HMR_1154_REVNo1: (reversible) (No1) | 2.2694e-06 prot_Q16678 [extracellular] + pmet_HMR_1154_REV [mitochondria] -> 6,7-dihydro-5-oxo-LTB4 [mitochondria] + H+ [mitochondria] + NADPH [mitochondria] | several | - | CYP1B1 | -
arm_HMR_1150_REV: (reversible) (arm) | 6,7-dihydro-5-oxo-LTB4 + NADP+ -> pmet_HMR_1150_REV | mitochondria | - | CYP1B1 or CYP1A1 or CYP2U1 | -
HMR_1150_REVNo1: (reversible) (No1) | 2.2694e-06 prot_Q16678 [extracellular] + pmet_HMR_1150_REV [mitochondria] -> 5-oxo-6-trans-LTB4 [mitochondria] + H+ [mitochondria] + NADPH [mitochondria] | several | - | CYP1B1 | -
HMR_1150_REVNo2: (reversible) (No2) | 2.2694e-06 prot_P04798 [extracellular] + pmet_HMR_1150_REV [mitochondria] -> 5-oxo-6-trans-LTB4 [mitochondria] + H+ [mitochondria] + NADPH [mitochondria] | several | - | CYP1A1 | -
HMR_1150_REVNo3: (reversible) (No3) | 2.2694e-06 prot_Q7Z449 [extracellular] + pmet_HMR_1150_REV [mitochondria] -> 5-oxo-6-trans-LTB4 [mitochondria] + H+ [mitochondria] + NADPH [mitochondria] | several | - | CYP2U1 | -
arm_HMR_1158_REV: (reversible) (arm) | 6,7-dihydro-5-oxo-LTB4 + ATP + CoA -> pmet_HMR_1158_REV | mitochondria | - | ACSL4 or ACSBG1 or ACSL3 or ACSL1 | -
HMR_1158_REVNo1: (reversible) (No1) | 0.0095785 prot_O60488 [extracellular] + pmet_HMR_1158_REV [mitochondria] -> 5-oxo-12(R)-hydroxy-eicosa-(8E,10E,14Z)-trienoyl-CoA [mitochondria] + AMP [mitochondria] + PPi [mitochondria] | several | - | ACSL4 | -
arm_HMR_1158: (arm) | 5-oxo-12(R)-hydroxy-eicosa-(8E,10E,14Z)-trienoyl-CoA + AMP + PPi -> pmet_HMR_1158 | mitochondria | - | ACSL4 or ACSBG1 or ACSL3 or ACSL1 | -
HMR_1158No1: (No1) | 0.00023148 prot_O60488 [extracellular] + pmet_HMR_1158 [mitochondria] -> 6,7-dihydro-5-oxo-LTB4 [mitochondria] + ATP [mitochondria] + CoA [mitochondria] | several | - | ACSL4 | -
HMR_1158No2: (No2) | 0.00023148 prot_Q96GR2 [extracellular] + pmet_HMR_1158 [mitochondria] -> 6,7-dihydro-5-oxo-LTB4 [mitochondria] + ATP [mitochondria] + CoA [mitochondria] | several | - | ACSBG1 | -
HMR_1158No3: (No3) | 0.00023148 prot_O95573 [extracellular] + pmet_HMR_1158 [mitochondria] -> 6,7-dihydro-5-oxo-LTB4 [mitochondria] + ATP [mitochondria] + CoA [mitochondria] | several | - | ACSL3 | -
HMR_1158No4: (No4) | 0.00023148 prot_P33121 [extracellular] + pmet_HMR_1158 [mitochondria] -> 6,7-dihydro-5-oxo-LTB4 [mitochondria] + ATP [mitochondria] + CoA [mitochondria] | several | - | ACSL1 | -
arm_HMR_1161: (arm) | 5-oxo-12(R)-hydroxy-eicosa-(8E,10E,14Z)-trienoyl-CoA + O2 -> pmet_HMR_1161 | mitochondria | - | ACOX3 or ACOX1 | -
HMR_1161No1: (No1) | 12.8601 prot_O15254 [extracellular] + pmet_HMR_1161 [mitochondria] -> 5-oxo-12(R)-hydroxy-eicosa-(2E,8E,10E,14Z)-tetraenoyl-CoA [mitochondria] + H2O2 [mitochondria] | several | - | ACOX3 | -
HMR_1163No1: (No1) | 5-oxo-12(R)-hydroxy-eicosa-(2E,8E,10E,14Z)-tetraenoyl-CoA [mitochondria] + H2O [mitochondria] + 4.9017e-08 prot_P30084 [extracellular] + 4.9017e-08 prot_P40939 [extracellular] + 4.9017e-08 prot_Q08426 [extracellular] -> 3(S),12(R)-dihydroxy-5-oxo-eicosa-(8E,10E,14Z)-trienoyl-CoA [mitochondria] | several | - | HADHA and EHHADH and ECHS1 | -
HMR_1165No1: (No1) | 3(S),12(R)-dihydroxy-5-oxo-eicosa-(8E,10E,14Z)-trienoyl-CoA [mitochondria] + NAD+ [mitochondria] + 1.5288e-07 prot_P40939 [extracellular] + 1.5288e-07 prot_Q16836 [extracellular] + 1.5288e-07 prot_Q99714 [extracellular] -> 3,5-dioxo-12(R)-hydroxy-eicosa-(8E,10E,14Z)-trienoyl-CoA [mitochondria] + H+ [mitochondria] + NADH [mitochondria] | several | - | HSD17B10 and HADHA and HADH | -
HMR_1167No1: (No1) | 3,5-dioxo-12(R)-hydroxy-eicosa-(8E,10E,14Z)-trienoyl-CoA [mitochondria] + CoA [mitochondria] + 1.8769e-05 prot_P40939 [extracellular] + 1.8769e-05 prot_P42765 [extracellular] + 1.8769e-05 prot_P55084 [extracellular] -> 3-oxo-10(R)-hydroxy-octadeca-(6E,8E,12Z)-trienoyl-CoA [mitochondria] + acetyl-CoA [mitochondria] | several | - | HADHA and HADHB and ACAA2 | -
arm_HMR_1170: (arm) | 3-oxo-10(R)-hydroxy-octadeca-(6E,8E,12Z)-trienoyl-CoA + H2O -> pmet_HMR_1170 | mitochondria | - | ACOT7 or ACOT2 or ACOT1 | -
HMR_1170No1: (No1) | 8.4175e-07 prot_O00154 [extracellular] + pmet_HMR_1170 [mitochondria] -> 3-oxo-10(R)-hydroxy-octadeca-(6E,8E,12Z)-trienoate [mitochondria] + CoA [mitochondria] + H+ [mitochondria] | several | - | ACOT7 | -
HMR_1170No2: (No2) | 8.4175e-07 prot_P49753 [extracellular] + pmet_HMR_1170 [mitochondria] -> 3-oxo-10(R)-hydroxy-octadeca-(6E,8E,12Z)-trienoate [mitochondria] + CoA [mitochondria] + H+ [mitochondria] | several | - | ACOT2 | -
HMR_1170No3: (No3) | 8.4175e-07 prot_Q86TX2 [extracellular] + pmet_HMR_1170 [mitochondria] -> 3-oxo-10(R)-hydroxy-octadeca-(6E,8E,12Z)-trienoate [mitochondria] + CoA [mitochondria] + H+ [mitochondria] | several | - | ACOT1 | -
HMR_1161No2: (No2) | 12.8601 prot_Q15067 [extracellular] + pmet_HMR_1161 [mitochondria] -> 5-oxo-12(R)-hydroxy-eicosa-(2E,8E,10E,14Z)-tetraenoyl-CoA [mitochondria] + H2O2 [mitochondria] | several | - | ACOX1 | -
HMR_1158_REVNo2: (reversible) (No2) | 0.0095785 prot_Q96GR2 [extracellular] + pmet_HMR_1158_REV [mitochondria] -> 5-oxo-12(R)-hydroxy-eicosa-(8E,10E,14Z)-trienoyl-CoA [mitochondria] + AMP [mitochondria] + PPi [mitochondria] | several | - | ACSBG1 | -
HMR_1158_REVNo3: (reversible) (No3) | 0.0095785 prot_O95573 [extracellular] + pmet_HMR_1158_REV [mitochondria] -> 5-oxo-12(R)-hydroxy-eicosa-(8E,10E,14Z)-trienoyl-CoA [mitochondria] + AMP [mitochondria] + PPi [mitochondria] | several | - | ACSL3 | -
HMR_1158_REVNo4: (reversible) (No4) | 0.0095785 prot_P33121 [extracellular] + pmet_HMR_1158_REV [mitochondria] -> 5-oxo-12(R)-hydroxy-eicosa-(8E,10E,14Z)-trienoyl-CoA [mitochondria] + AMP [mitochondria] + PPi [mitochondria] | several | - | ACSL1 | -
HMR_1154_REVNo2: (reversible) (No2) | 2.2694e-06 prot_P04798 [extracellular] + pmet_HMR_1154_REV [mitochondria] -> 6,7-dihydro-5-oxo-LTB4 [mitochondria] + H+ [mitochondria] + NADPH [mitochondria] | several | - | CYP1A1 | -
HMR_1154_REVNo3: (reversible) (No3) | 2.2694e-06 prot_Q7Z449 [extracellular] + pmet_HMR_1154_REV [mitochondria] -> 6,7-dihydro-5-oxo-LTB4 [mitochondria] + H+ [mitochondria] + NADPH [mitochondria] | several | - | CYP2U1 | -
HMR_1154No2: (No2) | 2.1786e-05 prot_P04798 [extracellular] + pmet_HMR_1154 [mitochondria] -> 6,7-dihydro-LTB4 [mitochondria] + NADP+ [mitochondria] | several | - | CYP1A1 | -
HMR_1154No3: (No3) | 2.1786e-05 prot_Q7Z449 [extracellular] + pmet_HMR_1154 [mitochondria] -> 6,7-dihydro-LTB4 [mitochondria] + NADP+ [mitochondria] | several | - | CYP2U1 | -
HMR_1150No2: (No2) | 2.1786e-05 prot_P04798 [extracellular] + pmet_HMR_1150 [mitochondria] -> 6,7-dihydro-5-oxo-LTB4 [mitochondria] + NADP+ [mitochondria] | several | - | CYP1A1 | -
HMR_1150No3: (No3) | 2.1786e-05 prot_Q7Z449 [extracellular] + pmet_HMR_1150 [mitochondria] -> 6,7-dihydro-5-oxo-LTB4 [mitochondria] + NADP+ [mitochondria] | several | - | CYP2U1 | -
HMR_1147_REVNo2: (reversible) (No2) | 1.1431e-06 prot_P16152 [extracellular] + pmet_HMR_1147_REV [mitochondria] -> 5-oxo-6-trans-LTB4 [mitochondria] + H+ [mitochondria] + NADPH [mitochondria] | several | - | CBR1 | -
HMR_1147_REVNo3: (reversible) (No3) | 1.1431e-06 prot_O75828 [extracellular] + pmet_HMR_1147_REV [mitochondria] -> 5-oxo-6-trans-LTB4 [mitochondria] + H+ [mitochondria] + NADPH [mitochondria] | several | - | CBR3 | -
HMR_1147No2: (No2) | 1.5518e-06 prot_P16152 [extracellular] + pmet_HMR_1147 [mitochondria] -> 6-trans-LTB4 [mitochondria] + NADP+ [mitochondria] | several | - | CBR1 | -
HMR_1147No3: (No3) | 1.5518e-06 prot_O75828 [extracellular] + pmet_HMR_1147 [mitochondria] -> 6-trans-LTB4 [mitochondria] + NADP+ [mitochondria] | several | - | CBR3 | -
arm_HMR_1148: (arm) | 5-oxo-6-trans-LTB4 + H+ + NADPH -> pmet_HMR_1148 | peroxisome | - | DHRS4 or CBR1 or CBR3 | -
HMR_1148No1: (No1) | 1.5518e-06 prot_Q9BTZ2 [extracellular] + pmet_HMR_1148 [peroxisome] -> 6-trans-LTB4 [peroxisome] + NADP+ [peroxisome] | several | - | DHRS4 | -
arm_HMR_1148_REV: (reversible) (arm) | 6-trans-LTB4 + NADP+ -> pmet_HMR_1148_REV | peroxisome | - | DHRS4 or CBR1 or CBR3 | -
HMR_1148_REVNo1: (reversible) (No1) | 1.1431e-06 prot_Q9BTZ2 [extracellular] + pmet_HMR_1148_REV [peroxisome] -> 5-oxo-6-trans-LTB4 [peroxisome] + H+ [peroxisome] + NADPH [peroxisome] | several | - | DHRS4 | -
arm_HMR_1152: (arm) | 5-oxo-6-trans-LTB4 + H+ + NADPH -> pmet_HMR_1152 | peroxisome | - | CYP1B1 or CYP1A1 or CYP2U1 | -
HMR_1152No1: (No1) | 2.1786e-05 prot_Q16678 [extracellular] + pmet_HMR_1152 [peroxisome] -> 6,7-dihydro-5-oxo-LTB4 [peroxisome] + NADP+ [peroxisome] | several | - | CYP1B1 | -
arm_HMR_1156: (arm) | 6,7-dihydro-5-oxo-LTB4 + H+ + NADPH -> pmet_HMR_1156 | peroxisome | - | CYP1B1 or CYP1A1 or CYP2U1 | -
HMR_1156No1: (No1) | 2.1786e-05 prot_Q16678 [extracellular] + pmet_HMR_1156 [peroxisome] -> 6,7-dihydro-LTB4 [peroxisome] + NADP+ [peroxisome] | several | - | CYP1B1 | -
arm_HMR_1156_REV: (reversible) (arm) | 6,7-dihydro-LTB4 + NADP+ -> pmet_HMR_1156_REV | peroxisome | - | CYP1B1 or CYP1A1 or CYP2U1 | -
HMR_1156_REVNo1: (reversible) (No1) | 2.2694e-06 prot_Q16678 [extracellular] + pmet_HMR_1156_REV [peroxisome] -> 6,7-dihydro-5-oxo-LTB4 [peroxisome] + H+ [peroxisome] + NADPH [peroxisome] | several | - | CYP1B1 | -
arm_HMR_1152_REV: (reversible) (arm) | 6,7-dihydro-5-oxo-LTB4 + NADP+ -> pmet_HMR_1152_REV | peroxisome | - | CYP1B1 or CYP1A1 or CYP2U1 | -
HMR_1152_REVNo1: (reversible) (No1) | 2.2694e-06 prot_Q16678 [extracellular] + pmet_HMR_1152_REV [peroxisome] -> 5-oxo-6-trans-LTB4 [peroxisome] + H+ [peroxisome] + NADPH [peroxisome] | several | - | CYP1B1 | -
HMR_1152_REVNo2: (reversible) (No2) | 2.2694e-06 prot_P04798 [extracellular] + pmet_HMR_1152_REV [peroxisome] -> 5-oxo-6-trans-LTB4 [peroxisome] + H+ [peroxisome] + NADPH [peroxisome] | several | - | CYP1A1 | -
HMR_1152_REVNo3: (reversible) (No3) | 2.2694e-06 prot_Q7Z449 [extracellular] + pmet_HMR_1152_REV [peroxisome] -> 5-oxo-6-trans-LTB4 [peroxisome] + H+ [peroxisome] + NADPH [peroxisome] | several | - | CYP2U1 | -
arm_HMR_1160_REV: (reversible) (arm) | 6,7-dihydro-5-oxo-LTB4 + ATP + CoA -> pmet_HMR_1160_REV | peroxisome | - | ACSL4 or ACSBG1 or ACSL3 or ACSL1 | -
HMR_1160_REVNo1: (reversible) (No1) | 0.0095785 prot_O60488 [extracellular] + pmet_HMR_1160_REV [peroxisome] -> 5-oxo-12(R)-hydroxy-eicosa-(8E,10E,14Z)-trienoyl-CoA [peroxisome] + AMP [peroxisome] + PPi [peroxisome] | several | - | ACSL4 | -
arm_HMR_1160: (arm) | 5-oxo-12(R)-hydroxy-eicosa-(8E,10E,14Z)-trienoyl-CoA + AMP + PPi -> pmet_HMR_1160 | peroxisome | - | ACSL4 or ACSBG1 or ACSL3 or ACSL1 | -
HMR_1160No1: (No1) | 0.00023148 prot_O60488 [extracellular] + pmet_HMR_1160 [peroxisome] -> 6,7-dihydro-5-oxo-LTB4 [peroxisome] + ATP [peroxisome] + CoA [peroxisome] | several | - | ACSL4 | -
HMR_1160No2: (No2) | 0.00023148 prot_Q96GR2 [extracellular] + pmet_HMR_1160 [peroxisome] -> 6,7-dihydro-5-oxo-LTB4 [peroxisome] + ATP [peroxisome] + CoA [peroxisome] | several | - | ACSBG1 | -